One subsystem of . (ModelSEED/MicrobiomeNotebooks), a genome-scale metabolic model of an organism or community that the file does not name: 3 reactions and 4 genes.
The model file names no subsystems; reactions are grouped by the subsystem or pathway that their identifiers have in BiGG, VMH, KEGG or MetaCyc, so a group may be only a fragment of its pathway.

1. 1,4-dihydroxy-2-naphthoate octaprenyltransferase, EC 2.5.1.74
   1-4-Dihydroxy-2-naphthoate + Farnesylfarnesylgeraniol -> CO2 + PPi + 2-Demethylmenaquinol 8  (cytosol)
   Genes: HPMDBE_09255

2. S-adenosylmethione:2-demthylmenaquinole methyltransferase (menaquinone 8), EC 2.1.1.163
   S-Adenosyl-L-methionine + 2-Demethylmenaquinol 8 <-> S-Adenosyl-homocysteine + H+ + Menaquinol 8  (cytosol)
   Genes: HPMDBE_11485

3. GTP 7,8-8,9-dihydrolase, EC 3.5.4.16
   H2O + GTP -> Formate + H+ + 7,8-Dihydroneopterin 3'-triphosphate  (cytosol)
   Genes: HPMDBE_08770 or HPMDBE_15995

Subsystem: superpathway of chorismate metabolism